EMBL GEMs Neisseria meningitidis MC58: genome-scale metabolic model of Neisseria meningitidis MC58
Built automatically with CarveMe from the RefSeq genome (Machado et al. 2018, PMID 30192979).

The model has 1311 reactions, 975 metabolites and 546 genes. Metabolites by compartment: cytosol 708, periplasm 160, extracellular space 107.
The model file names no subsystems; reactions are grouped by the subsystem or pathway that their identifiers have in BiGG, VMH, KEGG or MetaCyc, so a group may be only a fragment of its pathway.

Subsystems (reactions, genes):
- Glycerophospholipid metabolism: 162, 17
- Cofactor and Prosthetic Group Biosynthesis: 132, 104
- Cell Envelope Biosynthesis: 119, 33
- Exchange and demand reactions: 111, 0
- Transport, Inner Membrane: 82, 30
- Nucleotide Salvage Pathway: 72, 32
- Transport: 46, 50
- Arginine and proline metabolism: 37, 24
- Transport, extracellular: 35, 19
- Alternate Carbon Metabolism: 33, 22
- Transport, Outer Membrane Porin: 32, 1
- Lipopolysaccharide Biosynthesis / Recycling: 32, 25
- Murein Recycling: 29, 19
- Inorganic Ion Transport and Metabolism: 27, 14
- Methionine Metabolism: 22, 10
- Purine and Pyrimidine Biosynthesis: 21, 18
- Tyrosine, Tryptophan, and Phenylalanine Metabolism: 20, 19
- Valine, leucine, and isoleucine metabolism: 17, 14
- Glycolysis / Gluconeogenesis: 17, 22
- Oxidative Phosphorylation: 16, 18
- Membrane Lipid Metabolism: 14, 13
- Pentose phosphate pathway: 14, 10
- Transport, Outer Membrane: 13, 4
- Citric Acid Cycle: 12, 16
- Threonine and Lysine Metabolism: 12, 14
- Murein Biosynthesis: 12, 5
- Cysteine Metabolism: 11, 14
- Histidine metabolism: 10, 11
- Folate Metabolism: 10, 8
- Glycine and Serine Metabolism: 10, 9
- Pyruvate metabolism: 9, 10
- Alanine and Aspartate Metabolism: 9, 8
- Reactions with no subsystem: 6, 6
- Methylglyoxal Metabolism: 5, 3
- Sulfur metabolism: 4, 5
- 4 hydroxyphenylacetate catabolism: 4, 2
- Fatty Acid Metabolism: 4, 0
- Nitrogen metabolism: 4, 2
- Anaplerotic Reactions: 4, 5
- NAD Metabolism: 4, 3
- Tyrosine metabolism: 3, 1
- Nucleotides: 3, 2
- Fatty acid activation: 3, 1
- Fructose and mannose metabolism: 3, 2
- Glutamate metabolism: 3, 3
- Glycine, serine, alanine, and threonine metabolism: 3, 2
- TCA cycle: 2, 3
- Aromatic Compound degradation: 2, 0
- Butanoate metabolism: 2, 2
- Folate biosynthesis: 2, 2
- Riboflavin metabolism: 2, 3
- Lysine metabolism: 2, 1
- Energy Metabolism: 2, 1
- Glyoxylate Metabolism: 2, 2
- Carbohydrates and related molecules: 2, 1
- Glutathione metabolism: 2, 1
- Vitamins and Cofactor Biosynthesis: 2, 2
- Biomass and maintenance functions: 2, 4
- Gluconeogenesis: 2, 2
- Pentose and glucuronate interconversions: 2, 2
- Aminosugars metabolism: 1, 0
- Alternate Carbon, Butanediol Metabolism: 1, 0
- Nucleotides and nucleic acids: 1, 0
- Purine synthesis: 1, 0
- Thiamine metabolism: 1, 0
- Purine metabolism (De novo): 1, 2
- Purine metabolism: 1, 0
- Pyrimidine metabolism: 1, 1
- UTP/CTP de novo Synthesis: 1, 0
- Fatty Acid Degradation: 1, 1
- Central Metabolism: 1, 1
- Glyoxylate and dicarboxylate metabolism: 1, 1
- Nucleotide Metabolism: 1, 1
- Polyprenyl Metabolism: 1, 1
- Starch and sucrose metabolism: 1, 1
- Wood Ljungadhl Pathway: 1, 0
- Respiratory chain: 1, 1
- Other: 1, 0
- Nitrite metabolism: 1, 1
- Amino Acid Metabolism: 1, 1
- Respiration: 1, 1
- Vitamin B6 metabolism: 1, 1
- Pyridoxine Metabolism: 1, 1
- Secondary transporters: 1, 0
- Glycine, serine and threonine metabolism: 1, 1
- Alanine, aspartate and glutamate metabolism: 1, 0
- Oxidoreduction of electron transfer metabolites: 1, 1
- Lipopolysaccharide biosynthesis: 1, 1
- Amino acids and related molecules: 1, 1
- Tryptophan metabolism: 1, 1
- Aminosugar metabolism: 1, 1
- UREA CYCLE: 1, 0

Biomass reaction Biomass reaction: 0.000215957 10-Formyltetrahydrofolate + 0.497466 L-Alanine + 0.000215957 S-Adenosyl-L-methionine + 0.286451 L-Arginine + 0.233442 L-Asparagine + 0.233442 L-Aspartate + 52.4155 ATP + 0.00504062 Calcium + 0.00504062 Chloride + 0.000557809 Coenzyme A + 9.68419e-05 Co2+ + 0.129292 CTP + 0.000686609 Cu2+ + 0.0886878 L-Cysteine + 0.0253397 DATP + 0.0261638 DCTP + 0.0261638 DGTP + 0.0253397 DTTP + 0.000215957 Flavin adenine dinucleotide oxidized + 0.00650293 Fe2+ + 0.00756142 Fe3+ + 0.254849 L-Glutamine + 0.254849 L-Glutamate + 0.59329 Glycine + 0.208303 GTP + 47.0666 H2O + 0.0917461 L-Histidine + 0.281354 L-Isoleucine + 0.189029 Potassium + 0.436303 L-Leucine + 0.332324 L-Lysine + 0.148832 L-Methionine + 0.00840103 Magnesium + 0.000215957 5,10-Methylenetetrahydrofolate + 0.000669178 Mn2+ + 9.68419e-05 Menaquinol 8 + 0.00177318 Nicotinamide adenine dinucleotide + 0.000432883 Nicotinamide adenine dinucleotide phosphate + 0.179414 L-Phenylalanine + 0.214074 L-Proline + 0.000215957 Pyridoxal 5'-phosphate + 0.000215957 Riboflavin + 0.208977 L-Serine + 0.004201 Sulfate + 0.000215957 5,6,7,8-Tetrahydrofolate + 0.000215957 Thiamine diphosphate + 0.245675 L-Threonine + 0.0550478 L-Tryptophan + 0.133541 L-Tyrosine + 0.0968419 Undecaprenyl-diphospho-N-acetylmuramoyl-(N-acetylglucosamine)-L-ala-D-glu-meso-2,6-diaminopimeloyl-D-ala-D-ala + 0.139553 UTP + 0.409798 L-Valine + 0.000330231 Zinc => 52.2462 ADP + 52.2462 H+ + 52.242 Phosphate + 0.749462 Diphosphate